One subsystem of Path2Models BMID000000141584, a genome-scale metabolic model of Bacillus thuringiensis subsp. finitimus (strain YBT-020): 9 reactions and 10 genes.
The model assigns no subsystems; reactions are grouped by the KEGG pathway of their KEGG reaction, so a group may be only a fragment of its pathway. Arrows are two-way because the pipeline did not curate directions.

- H(+) + 3-phospho-D-glycerate + ADP <-> D-glycerate + ATP in the intracellular. ATP:(R)-glycerate 3-phosphotransferase (EC 2.7.1.31), encoded by YBT020_00755.
- H(+) + UDP + 3-D-Glucosyl-1,2-diacylglycerol <-> UDP-D-glucose(2-) + 1,2-diacyl-sn-glycerol in the intracellular. UDPglucose:1,2-diacylglycerol 3-D-glucosyltransferase (EC 2.4.1.157), encoded by YBT020_02795.
- H(+) + a 1,2-diacylglycerol-3-phosphate + ADP <-> ATP + 1,2-diacyl-sn-glycerol in the intracellular. ATP:1,2-diacylglycerol 3-phosphotransferase (EC 2.7.1.107), encoded by YBT020_21190.
- 1,2-diacyl-sn-glycerol + phosphate <-> a 1,2-diacylglycerol-3-phosphate + H2O in the intracellular. 1,2-diacyl-sn-glycerol 3-phosphate phosphohydrolase (EC 3.1.3.4, 3.1.3.81), encoded by YBT020_21190.
- a 1,2-diacylglycerol-3-phosphate + CoA <-> 1-acyl-sn-glycerol 3-phosphate + acyl-CoA in the intracellular. acyl-CoA:1-acyl-sn-glycerol-3-phosphate 2-O-acyltransferase (EC 2.3.1.51), encoded by YBT020_01055 or YBT020_11480.
- CoA + 1-acyl-sn-glycerol 3-phosphate <-> acyl-CoA + sn-glycerol 3-phosphate(2-) in the intracellular. acyl-CoA:sn-glycerol-3-phosphate 1-O-acyltransferase (EC 2.3.1.15), encoded by YBT020_17655 or YBT020_18910.
- H(+) + sn-glycerol 3-phosphate(2-) + ADP <-> ATP + alditol in the intracellular. ATP:glycerol 3-phosphotransferase (EC 2.7.1.30), encoded by YBT020_05730.
- H2O + sn-glycerol 3-phosphate(2-) <-> alditol + phosphate in the intracellular. sn-glycerol-3-phosphate phosphohydrolase (EC 3.1.3.21), encoded by YBT020_05730.
- H(+) + ADP + glycerone phosphate <-> ATP + glycerone in the intracellular. ATP:glycerone phosphotransferase (EC 2.7.1.29), encoded by YBT020_05095 or YBT020_05105.

Subsystem: Glycerolipid metabolism